Mycolic acid biosynthesis - Flagellimonas sp. MMG031
KEGG pathway fld00074
Organism: Flagellimonas sp. MMG031 (Prokaryotes > Bacteria > Bacteroidota > Flagellimonas)
Genes are placed on KEGG's reference pathway by orthology. The organism may not use every step.
Only part of this genome's gene assignments is listed here.
Class: Metabolism > Lipid metabolism

[Reactions]
* Malonyl-CoA + Acyl-carrier protein => Malonyl-[acyl-carrier protein]. Malonyl-CoA + Acyl-carrier protein <=> CoA + Malonyl-[acyl-carrier protein] (R01626, EC 2.3.1.39). Catalysed by [acyl-carrier-protein] S-malonyltransferase: fabD (ABNE31_05795).
